Cysteine and methionine metabolism in Puniceispirillum marinum (strain IMCC1322)
Subsystem of Path2Models BMID000000140445, a genome-scale metabolic model of Puniceispirillum marinum (strain IMCC1322). It holds 38 reactions and 55 genes.
The model assigns no subsystems; reactions are grouped by the KEGG pathway of their KEGG reaction, so a group may be only a fragment of its pathway. Arrows are two-way because the pipeline did not curate directions.

1. ATP:L-aspartate 4-phosphotransferase, EC 2.7.2.4
   ATP + L-aspartate(1-) <=> 4-phosphonato-L-aspartic acid(2-) + ADP  (intracellular)
   Genes: SAR116_1927 or MetaCyc_GI1I_1317_MONOMER or MetaCyc_GI1I_1951_MONOMER
   KEGG R00480

2. L-Aspartate-4-semialdehyde:NADP+ oxidoreductase (phosphorylating), EC 1.2.1.11
   H(+) + 4-phosphonato-L-aspartic acid(2-) + NADPH <=> L-aspartate 4-semialdehyde + NADP(+) + phosphate  (intracellular)
   Genes: SAR116_1824 or MetaCyc_GI1I_1427_MONOMER or MetaCyc_GI1I_1848_MONOMER or MetaCyc_GI1I_2203_MONOMER
   KEGG R02291

3. L-Homoserine:NAD+ oxidoreductase, EC 1.1.1.3
   H(+) + NADH(2-) + L-aspartate 4-semialdehyde <=> L-homoserine zwitterion + NAD(+)  (intracellular)
   Genes: SAR116_0486
   KEGG R01773

4. L-homoserine:NADP+ oxidoreductase, EC 1.1.1.3
   H(+) + L-aspartate 4-semialdehyde + NADPH <=> L-homoserine zwitterion + NADP(+)  (intracellular)
   Genes: SAR116_0486 or MetaCyc_GI1I_498_MONOMER
   KEGG R01775

5. Acetyl-CoA:L-homoserine O-acetyltransferase, EC 2.3.1.31
   CoA + O-acetyl-L-homoserine zwitterion <=> acetyl-CoA(4-) + L-homoserine zwitterion  (intracellular)
   Genes: SAR116_1729 or MetaCyc_GI1I_1752_MONOMER
   KEGG R01776

6. acetyl-CoA:L-serine O-acetyltransferase, EC 2.3.1.30
   CoA + O-acetyl-L-serine zwitterion <=> acetyl-CoA(4-) + L-serine  (intracellular)
   Genes: SAR116_1024 or MetaCyc_GI1I_1039_MONOMER
   KEGG R00586

7. Succinyl-CoA:L-homoserine O-succinyltransferase, EC 2.3.1.46
   CoA + O-succinyl-L-homoserinate(1-) <=> L-homoserine zwitterion + succinyl-CoA(5-)  (intracellular)
   Genes: SAR116_1336
   KEGG R01777

8. L-cystathionine L-homocysteine-lyase (deaminating; pyruvate-forming), EC 4.4.1.8
   H2O + L-cystathionine dizwitterion <=> homocysteine zwitterion + NH4(+) + pyruvate  (intracellular)
   Genes: SAR116_0775 or SAR116_2078 or MetaCyc_GI1I_2107_MONOMER
   KEGG R01286

9. O4-succinyl-L-homoserine:hydrogen sulfide S-(3-amino-3-carboxypropyl)transferase, EC 2.5.1.-, 2.5.1.48, 4.2.99.9
   O-succinyl-L-homoserinate(1-) + hydrogen sulfide <=> homocysteine zwitterion + succinate(2-)  (intracellular)
   Genes: SAR116_1552
   KEGG R01288

10. 5-Methyltetrahydrofolate:L-homocysteine S-methyltransferase, EC 2.1.1.13, 2.1.1.14
   L-methionine zwitterion + (6S)-5,6,7,8-tetrahydrofolate <=> homocysteine zwitterion + 5-methyltetrahydrofolate(2-)  (intracellular)
   Genes: SAR116_1081 or SAR116_1889 or SAR116_0051 or MetaCyc_GI1I_1102_MONOMER or MetaCyc_GI1I_1913_MONOMER
   KEGG R00946

11. 5-Methyltetrahydropteroyltri-L-glutamate:L-homocysteine S-methyltransferase, EC 2.1.1.14
   homocysteine zwitterion + 5-methyltetrahydropteroyltri-L-glutamate(4-) <=> tetrahydropteroyltri-L-glutamate(4-) + L-methionine zwitterion  (intracellular)
   Genes: SAR116_0051 or SAR116_1081 or SAR116_1889 or MetaCyc_GI1I_51_MONOMER
   KEGG R04405

12. R07396, EC 2.6.1.2, 2.6.1.42, 2.6.1.5, 2.6.1.57, 2.6.1.6, 2.6.1.73
   4-methylthio-2-oxobutanoate + L-glutamate <=> 2-oxoglutarate + L-methionine zwitterion  (intracellular)
   Genes: SAR116_0778
   KEGG R07396

13. L-cysteate:2-oxoglutarate aminotransferase, EC 2.6.1.1
   2-oxoglutarate + L-cysteate(1-) <=> 3-sulfonatopyruvate(2-) + L-glutamate  (intracellular)
   Genes: SAR116_2214 or MetaCyc_GI1I_988_MONOMER or MetaCyc_GI1I_1050_MONOMER or MetaCyc_GI1I_1641_MONOMER or MetaCyc_GI1I_2243_MONOMER
   KEGG R02433

14. 3-sulfino-L-alanine:2-oxoglutarate aminotransferase, EC 2.6.1.-, 2.6.1.1
   2-oxoglutarate + 3-sulfino-L-alanine <=> 3-sulfinyl-pyruvate + L-glutamate  (intracellular)
   Genes: SAR116_2214
   KEGG R02619

15. L-Cysteine:2-oxoglutarate aminotransferase, EC 2.6.1.1, 2.6.1.3
   2-oxoglutarate + L-cysteine zwitterion <=> 3-mercaptopyruvate + L-glutamate  (intracellular)
   Genes: SAR116_2214
   KEGG R00895

16. 3-Mercaptopyruvate:cyanide sulfurtransferase, EC 2.8.1.2
   pyruvate + trioxidosulfanidosulfate(1-) <=> 3-mercaptopyruvate + HSO(3)(-)  (intracellular)
   Genes: SAR116_0447 or SAR116_1454
   KEGG R03105

17. L-cysteine:2-oxoglutarate aminotransferase, EC 2.6.1.1
   2-oxoglutarate + L-cysteine zwitterion <=> 3-mercaptopyruvate + glutamate(1-)  (intracellular)
   Genes: SAR116_2214
   KEGG R00896

18. O-acetyl-L-homoserine acetate-lyase (L-homocysteine forming), EC 2.5.1.49
   H(+) + thioredoxin + trioxidosulfanidosulfate(1-) + O-acetyl-L-homoserine zwitterion <=> homocysteine zwitterion + thioredoxin disulfide + acetate + HSO(3)(-)  (intracellular)
   Genes: SAR116_0495 or SAR116_1177
   KEGG R02026

19. O3-acetyl-L-serine:hydrogen-sulfide 2-amino-2-carboxyethyltransferase, EC 2.5.1.47, 2.5.1.49, 2.5.1.65, 4.2.99.8
   acetate + L-cysteine zwitterion <=> O-acetyl-L-serine zwitterion + hydrogen sulfide  (intracellular)
   Genes: SAR116_0446 or MetaCyc_GI1I_456_MONOMER
   KEGG R00897

20. O3-Acetyl-L-serine acetate-lyase (adding hydrogen sulfide), EC 2.5.1.47, 2.5.1.48
   H(+) + S-sulfo-L-cysteine + acetate <=> trioxidosulfanidosulfate(1-) + O-acetyl-L-serine zwitterion  (intracellular)
   Genes: MetaCyc_GI1I_456_MONOMER
   KEGG R03132

21. D-cysteine sulfide-lyase (deaminating; pyruvate-forming), EC 4.4.1.15
   H2O + D-cysteine zwitterion <=> H(+) + NH4(+) + pyruvate + hydrogen sulfide  (intracellular)
   Genes: SAR116_2240
   KEGG R01874

22. L-Cysteine hydrogen-sulfide-lyase (deaminating; pyruvate-forming), EC 4.1.99.1, 4.4.1.1, 4.4.1.8
   H2O + L-cysteine zwitterion <=> H(+) + NH4(+) + pyruvate + hydrogen sulfide  (intracellular)
   Genes: SAR116_0775 or SAR116_2078
   KEGG R00782

23. O-acetyl-L-homoserine:hydrogen sulfide S-(3-amino-3-carboxypropyl)transferase, EC 2.5.1.49, 4.2.99.10, 4.2.99.8
   O-acetyl-L-homoserine zwitterion + hydrogen sulfide <=> homocysteine zwitterion + acetate  (intracellular)
   Genes: SAR116_0495 or SAR116_1177 or MetaCyc_GI1I_306_MONOMER or MetaCyc_GI1I_507_MONOMER or MetaCyc_GI1I_562_MONOMER or MetaCyc_GI1I_1193_MONOMER
   KEGG R01287

24. S-Adenosyl-L-homocysteine hydrolase, EC 3.3.1.1
   S-adenosyl-L-homocysteine + H2O <=> homocysteine zwitterion + adenosine  (intracellular)
   Genes: SAR116_1264 or MetaCyc_GI1I_1281_MONOMER
   KEGG R00192

25. S-Adenosyl-L-methionine:L-homocysteine S-methyltransferase, EC 2.1.1.-, 2.1.1.10
   H(+) + S-adenosyl-L-homocysteine + L-methionine zwitterion <=> homocysteine zwitterion + S-adenosyl-L-methionine  (intracellular)
   Genes: SAR116_0051 or SAR116_1081 or SAR116_1889
   KEGG R00650

26. ATP:L-methionine S-adenosyltransferase, EC 2.5.1.6
   H2O + ATP + L-methionine zwitterion <=> diphosphate(3-) + S-adenosyl-L-methionine + phosphate  (intracellular)
   Genes: SAR116_1585 or MetaCyc_GI1I_1607_MONOMER
   KEGG R00177

27. S-Adenosyl-L-methionine:DNA (cytosine-5-)-methyltransferase, EC 2.1.1.37
   H(+) + a DNA 5-methylcytosine + S-adenosyl-L-homocysteine <=> DNA-Cytosines + S-adenosyl-L-methionine  (intracellular)
   Genes: SAR116_0388 or SAR116_1301 or SAR116_1359 or MetaCyc_GI1I_396_MONOMER or MetaCyc_GI1I_1319_MONOMER or MetaCyc_GI1I_1379_MONOMER
   KEGG R04858

28. S-adenosyl-L-methionine carboxy-lyase [(5-deoxy-5-adenosyl)(3-aminopropyl)methylsulfonium-forming], EC 4.1.1.50
   H(+) + S-adenosyl-L-methionine <=> CO(2) + S-adenosylmethioninaminium  (intracellular)
   KEGG R00178

29. S-adenosylmethioninamine:putrescine 3-aminopropyltransferase, EC 2.5.1.16
   H(+) + spermidine(3+) + 5'-S-methyl-5'-thioadenosine <=> putrescine + S-adenosylmethioninaminium  (intracellular)
   Genes: MetaCyc_GI1I_585_MONOMER
   KEGG R01920

30. Trimethylaminoacetate:L-homosysteine S-methyltransferase, EC 2.1.1.5
   homocysteine zwitterion + betaine <=> N,N-dimethylglycine zwitterion + L-methionine zwitterion  (intracellular)
   Genes: SAR116_0051 or SAR116_1081 or SAR116_1889
   KEGG R02821

31. L-Methionine:oxygen oxidoreductase (deaminating), EC 1.4.3.2
   H2O + dioxygen + L-methionine zwitterion <=> NH4(+) + hydrogen peroxide + 4-methylthio-2-oxobutanoate  (intracellular)
   Genes: SAR116_0778
   KEGG R00648

32. L-Cystine L-Cysteine-lyase (deaminating), EC 4.4.1.1, 4.4.1.8
   H2O + L-cystine zwitterion <=> NH4(+) + pyruvate + 3-disulfanyl-L-alanine zwitterion  (intracellular)
   Genes: SAR116_0775 or SAR116_2078
   KEGG R02408

33. O-Succinyl-L-homoserine succinate-lyase (deaminating; 2-oxobutanoate-forming), EC 2.5.1.48, 4.2.99.9
   H(+) + H2O + O-succinyl-L-homoserinate(1-) <=> 2 H(+) + NH4(+) + 2-oxobutanoate + succinate(2-)  (intracellular)
   Genes: MetaCyc_GI1I_1574_MONOMER
   KEGG R00999

34. O-Succinyl-L-homoserine succinate-lyase (adding cysteine), EC 2.5.1.48, 4.2.99.9
   H(+) + succinate(2-) + L-cystathionine dizwitterion <=> L-cysteine zwitterion + O-succinyl-L-homoserinate(1-)  (intracellular)
   Genes: MetaCyc_GI1I_1574_MONOMER
   KEGG R03260

35. L-Cysteine:oxygen oxidoreductase, EC 1.13.11.20
   H(+) + 3-sulfino-L-alanine <=> dioxygen + L-cysteine zwitterion  (intracellular)
   Genes: MetaCyc_GI1I_2483_MONOMER
   KEGG R00893

36. S-(5-deoxy-D-ribos-5-yl)-L-homocysteine homocysteine-lyase [(4S)-4,5-dihydroxypentan-2,3-dione-forming], EC 4.4.1.21
   homocysteine zwitterion + (S)-4,5-dihydroxypentane-2,3-dione <=> S-(5-deoxy-D-ribos-5-yl)-L-homocysteine zwitterion  (intracellular)
   KEGG R01291

37. S-Adenosyl-L-homocysteine homocysteinylribohydrolase, EC 3.2.2.9
   adenine + S-(5-deoxy-D-ribos-5-yl)-L-homocysteine zwitterion <=> S-adenosyl-L-homocysteine + H2O  (intracellular)
   Genes: MetaCyc_GI1I_660_MONOMER
   KEGG R00194

38. 5-Methylthio-5-deoxy-D-ribose-1-phosphate ketol-isomerase, EC 5.3.1.23
   S-methyl-5-thio-alpha-D-ribose 1-phosphate(2-) <=> S-methyl-5-thio-D-ribulose 1-phosphate(2-)  (intracellular)
   KEGG R04420